A KEGG organism pathway
Organism: Allobosea sp. F3-2 (Prokaryotes > Bacteria > Alphaproteobacteria > Allobosea)
Projected from a reference pathway through KEGG orthologs, so not all of it need apply to this organism.

## Reaction sequence 1
1. Pyruvate => (S)-2-Acetolactate. (S)-2-Acetolactate + CO2 <=> 2 Pyruvate (R00226, EC 2.2.1.6). Catalysed by acetolactate synthase I/II/III large subunit: FQV39_10725, FQV39_12885, FQV39_13145, FQV39_15015, FQV39_15915, FQV39_21725, FQV39_28415, FQV39_29050, FQV39_31645; acetolactate synthase I/III small subunit: ilvN (FQV39_28430).
2. (S)-2-Acetolactate <=> 3-Hydroxy-3-methyl-2-oxobutanoic acid (R05071, EC 1.1.1.86). Catalysed by ketol-acid reductoisomerase: ilvC (FQV39_28450).
3. 3-Hydroxy-3-methyl-2-oxobutanoic acid <=> (R)-2,3-Dihydroxy-3-methylbutanoate. (R)-2,3-Dihydroxy-3-methylbutanoate + NADP+ <=> 3-Hydroxy-3-methyl-2-oxobutanoic acid + NADPH + H+ (R04440, EC 1.1.1.86). Catalysed by ketol-acid reductoisomerase: ilvC.
* Alternative to steps 2-3: (S)-2-Acetolactate => (R)-2,3-Dihydroxy-3-methylbutanoate. (R)-2,3-Dihydroxy-3-methylbutanoate + NADP+ <=> (S)-2-Acetolactate + NADPH + H+ (R04439, EC 1.1.1.86). Catalysed by ketol-acid reductoisomerase: ilvC.
4. (R)-2,3-Dihydroxy-3-methylbutanoate => 3-Methyl-2-oxobutanoic acid. (R)-2,3-Dihydroxy-3-methylbutanoate <=> 3-Methyl-2-oxobutanoic acid + H2O (R04441, EC 4.2.1.9). Catalysed by dihydroxy-acid dehydratase: ilvD (FQV39_03615), ilvD (FQV39_15370).
5. 3-Methyl-2-oxobutanoic acid => L-Valine. L-Valine + 2-Oxoglutarate <=> 3-Methyl-2-oxobutanoic acid + L-Glutamate (R01214, EC 2.6.1.42). Catalysed by branched-chain amino acid aminotransferase: FQV39_11875, FQV39_26920.
6. New starting compound: 2-Oxobutanoate => (S)-2-Aceto-2-hydroxybutanoate. Pyruvate + 2-Oxobutanoate <=> (S)-2-Aceto-2-hydroxybutanoate + CO2 (R08648, EC 2.2.1.6). Catalysed by acetolactate synthase I/II/III large subunit: FQV39_10725, FQV39_12885, FQV39_13145, FQV39_15015, FQV39_15915, FQV39_21725, FQV39_28415, FQV39_29050, FQV39_31645; acetolactate synthase I/III small subunit: ilvN.
7. (S)-2-Aceto-2-hydroxybutanoate <=> (R)-3-Hydroxy-3-methyl-2-oxopentanoate (R05069, EC 1.1.1.86). Catalysed by ketol-acid reductoisomerase: ilvC.
8. (R)-3-Hydroxy-3-methyl-2-oxopentanoate <=> (R)-2,3-Dihydroxy-3-methylpentanoate. (R)-2,3-Dihydroxy-3-methylpentanoate + NADP+ <=> (R)-3-Hydroxy-3-methyl-2-oxopentanoate + NADPH + H+ (R05068, EC 1.1.1.86). Catalysed by ketol-acid reductoisomerase: ilvC.
9. (R)-2,3-Dihydroxy-3-methylpentanoate => (S)-3-Methyl-2-oxopentanoic acid. (R)-2,3-Dihydroxy-3-methylpentanoate <=> (S)-3-Methyl-2-oxopentanoic acid + H2O (R05070, EC 4.2.1.9). Catalysed by dihydroxy-acid dehydratase: ilvD.
10. (S)-3-Methyl-2-oxopentanoic acid => L-Isoleucine. L-Isoleucine + 2-Oxoglutarate <=> (S)-3-Methyl-2-oxopentanoic acid + L-Glutamate (R02199, EC 2.6.1.42). Catalysed by branched-chain amino acid aminotransferase: FQV39_11875, FQV39_26920.

## Reaction sequence 2
1. 3-Methyl-2-oxobutanoic acid + Acetyl-CoA => alpha-Isopropylmalate. alpha-Isopropylmalate + CoA <=> Acetyl-CoA + 3-Methyl-2-oxobutanoic acid + H2O (R01213, EC 2.3.3.13). Catalysed by 2-isopropylmalate synthase: FQV39_09490, FQV39_28540.
2. alpha-Isopropylmalate <=> (2R,3S)-3-Isopropylmalate. alpha-Isopropylmalate <=> 2-Isopropylmaleate + H2O (R03968, EC 4.2.1.33). Catalysed by 3-isopropylmalate/(R)-2-methylmalate dehydratase large subunit: leuC (FQV39_27130); 3-isopropylmalate/(R)-2-methylmalate dehydratase small subunit: leuD (FQV39_27115). Then: (2R,3S)-3-Isopropylmalate <=> 2-Isopropylmaleate + H2O (R04001, EC 4.2.1.33). Catalysed by 3-isopropylmalate/(R)-2-methylmalate dehydratase large subunit: leuC; 3-isopropylmalate/(R)-2-methylmalate dehydratase small subunit: leuD.
3. (2R,3S)-3-Isopropylmalate => 4-Methyl-2-oxopentanoate. (2R,3S)-3-Isopropylmalate + NAD+ <=> (2S)-2-Isopropyl-3-oxosuccinate + NADH + H+ (R04426, EC 1.1.1.85). Catalysed by 3-isopropylmalate dehydrogenase: leuB (FQV39_27340). Then: 4-Methyl-2-oxopentanoate + CO2 <=> (2S)-2-Isopropyl-3-oxosuccinate (R01652). Non-enzymatic.

## Reaction sequence 3 (genes listed for only part of it)
1. Pyruvate => (R)-2-Methylmalate. Reaction R07399. No gene is listed for this step.
2. (R)-2-Methylmalate => 2-Methylmaleate. (R)-2-Methylmalate <=> 2-Methylmaleate + H2O (R03896, EC 4.2.1.35). Catalysed by 3-isopropylmalate/(R)-2-methylmalate dehydratase large subunit: leuC; 3-isopropylmalate/(R)-2-methylmalate dehydratase small subunit: leuD.
3. 2-Methylmaleate => D-erythro-3-Methylmalate. 2-Methylmaleate + H2O <=> D-erythro-3-Methylmalate (R03898, EC 4.2.1.35). Catalysed by 3-isopropylmalate/(R)-2-methylmalate dehydratase large subunit: leuC; 3-isopropylmalate/(R)-2-methylmalate dehydratase small subunit: leuD.
4. D-erythro-3-Methylmalate => 2-Oxobutanoate. 2-Oxobutanoate + CO2 + NADH + H+ <=> D-erythro-3-Methylmalate + NAD+ (R00994, EC 1.1.1.85). Catalysed by 3-isopropylmalate dehydrogenase: leuB.

## Further reactions
* L-Threonine => 2-Oxobutanoate. L-Threonine <=> 2-Oxobutanoate + Ammonia (R00996, EC 4.3.1.19). Catalysed by threonine dehydratase: FQV39_08000, FQV39_08590, FQV39_10310, FQV39_12670, ilvA (FQV39_15950), FQV39_16735, FQV39_20490; L-serine/L-threonine ammonia-lyase: FQV39_30595.
* 3-Methyl-2-oxobutanoic acid => L-Valine. L-Valine + H2O + NAD+ <=> 3-Methyl-2-oxobutanoic acid + Ammonia + NADH + H+ (R01434, EC 1.4.1.9). Catalysed by leucine dehydrogenase: FQV39_29280.
* (S)-3-Methyl-2-oxopentanoic acid => L-Isoleucine. L-Isoleucine + NAD+ + H2O <=> (S)-3-Methyl-2-oxopentanoic acid + Ammonia + NADH + H+ (R02196, EC 1.4.1.9). Catalysed by leucine dehydrogenase: FQV39_29280.
* L-Leucine <=> 4-Methyl-2-oxopentanoate. L-Leucine + H2O + NAD+ <=> 4-Methyl-2-oxopentanoate + Ammonia + NADH + H+ (R01088, EC 1.4.1.9). Catalysed by leucine dehydrogenase: FQV39_29280.
* L-Leucine <=> 4-Methyl-2-oxopentanoate. L-Leucine + 2-Oxoglutarate <=> 4-Methyl-2-oxopentanoate + L-Glutamate (R01090, EC 2.6.1.42). Catalysed by branched-chain amino acid aminotransferase: FQV39_11875, FQV39_26920.

## Compounds on the reference map, across all species
Pyruvate; Acetyl-CoA; 2-Oxobutanoate; L-Leucine; 3-Methyl-2-oxobutanoic acid; L-Valine; L-Threonine; 4-Methyl-2-oxopentanoate; L-Isoleucine; (S)-3-Methyl-2-oxopentanoic acid; 2-Methylmaleate; alpha-Isopropylmalate; (R)-2-Methylmalate; 2-Isopropylmaleate; 3-Hydroxy-3-methyl-2-oxobutanoic acid; (2S)-2-Isopropyl-3-oxosuccinate; (R)-2,3-Dihydroxy-3-methylbutanoate; (2R,3S)-3-Isopropylmalate; (S)-2-Aceto-2-hydroxybutanoate; (R)-2,3-Dihydroxy-3-methylpentanoate; (S)-2-Acetolactate; D-erythro-3-Methylmalate; (R)-3-Hydroxy-3-methyl-2-oxopentanoate

This pathway is Valine, leucine and isoleucine biosynthesis - Allobosea sp. F3-2.
KEGG pathway bof00290
Class: Metabolism > Amino acid metabolism

## Modules complete in this genome
* Valine/isoleucine biosynthesis, pyruvate => valine / 2-oxobutanoate => isoleucine (M00019)
* Isoleucine biosynthesis, threonine => 2-oxobutanoate => isoleucine (M00570)
* Leucine biosynthesis, 2-oxoisovalerate => 2-oxoisocaproate (M00432)

## Related pathways
* Glycine, serine and threonine metabolism; Valine, leucine and isoleucine degradation; Pyruvate metabolism
